One subsystem of MegaModel for ASV00136;seqs=217325;samples=295 from 1 members (ModelSEED/MicrobiomeNotebooks), a genome-scale metabolic model of an organism or community that the file does not name: 5 reactions and 6 genes.
The model file names no subsystems; reactions are grouped by the subsystem or pathway that their identifiers have in BiGG, VMH, KEGG or MetaCyc, so a group may be only a fragment of its pathway.

- O-Acetyl-L-homoserine + Hydrogen sulfide -> L-homocysteine + Acetate + H+ in the cytosol. O-acetylhomoserine (thiol)-lyase (EC 2.5.1.49), encoded by RBATCC27255_RS07590 or RBATCC27255_RS04645 or RBATCC27255_RS01450.
- Succinyl-CoA + L-homoserine -> O-Succinyl-L-homoserine + CoA in the cytosol. homoserine O-succinyltransferase (EC 2.3.1.46), encoded by RBATCC27255_RS09375.
- Hydrogen sulfide + O-Succinyl-L-homoserine -> H+ + L-homocysteine + Succinate in the cytosol. O-succinylhomoserine lyase (H2S), irreversible (EC 4.2.99.9), encoded by RBATCC27255_RS07590 or RBATCC27255_RS01450 or RBATCC27255_RS04645.
- ATP + H2O + L-methionine -> S-Adenosyl-L-methionine + phosphate + Diphosphate in the cytosol. Methionine Adenosyltransferase (EC 2.5.1.6), encoded by RBATCC27255_RS02510.
- S-Ribosyl-L-homocysteine -> 4,5-dihydroxy-2,3-pentanedione + L-homocysteine in the cytosol. S-ribosylhomocysteine cleavage enzyme (EC 4.4.1.21), encoded by RBATCC27255_RS00580.

Genes: RBATCC27255_RS07590, RBATCC27255_RS04645, RBATCC27255_RS01450, RBATCC27255_RS09375, RBATCC27255_RS02510, RBATCC27255_RS00580

Subsystem: Methionine Metabolism